Pathway: Biosynthesis of secondary metabolites - Rhipicephalus microplus (southern cattle tick) (part 2 of 2)
KEGG pathway rmp01110
Organism: Rhipicephalus microplus (southern cattle tick) (Eukaryotes > Animals > other Arthropods > Chelicerates)
The steps and any description are KEGG's general ones. This genome's genes are matched to them by orthology.

Further reactions
  Phosphatidylserine <=> Phosphatidylethanolamine. Phosphatidylserine <=> Phosphatidylethanolamine + CO2 (R02055, EC 4.1.1.65). Catalysed by phosphatidylserine decarboxylase: Pisd (119180728).
  Phosphatidylethanolamine <=> Phosphatidate. Phosphatidylethanolamine + H2O <=> Ethanolamine + Phosphatidate (R02051, EC 3.1.4.4). Catalysed by phospholipase D1/2: Pld (119165403); phospholipase D3/4: 119164161, 119164183.
  Phosphatidate <=> CDP-diacylglycerol. CTP + Phosphatidate <=> Diphosphate + CDP-diacylglycerol (R01799, EC 2.7.7.41). Catalysed by phosphatidate cytidylyltransferase: Cds (119187762).
  Phosphatidylcholine <=> Phosphatidate. Phosphatidylcholine + H2O <=> Phosphatidate + Choline (R01310, EC 3.1.4.4). Catalysed by phospholipase D1/2: Pld; phospholipase D3/4: 119164161, 119164183.
  Phosphatidate <=> 1-Acyl-sn-glycerol 3-phosphate. Phosphatidate + CoA <=> 1-Acyl-sn-glycerol 3-phosphate + Acyl-CoA (R02241, EC 2.3.1.51). Catalysed by lysophosphatidate acyltransferase: 119162061; lysophospholipid acyltransferase 1/2: oys (119170497); lysophosphatidic acid acyltransferase / lysophosphatidylinositol acyltransferase: 119174368; lysophosphatidiate acyltransferase: 119164811.
  1,2-Diacyl-sn-glycerol <=> Phosphatidate. ATP + 1,2-Diacyl-sn-glycerol <=> ADP + Phosphatidate (R02240, EC 2.7.1.107). Catalysed by diacylglycerol kinase (ATP): rdgA (119164307), Dgk (119171799), 119174880, Dgkepsilon (119177881), 119185401.
  Links Triacylglycerol and 1,2-Diacyl-sn-glycerol. Triacylglycerol + CoA <=> 1,2-Diacyl-sn-glycerol + Acyl-CoA (R02251, EC 2.3.1.20). Catalysed by diacylglycerol O-acyltransferase 1: 119176579, mdy (119177361).
  Phosphatidylcholine <=> (9Z,12Z,15Z)-Octadecatrienoic acid. Phosphatidylcholine + H2O <=> 1-Acyl-sn-glycero-3-phosphocholine + (9Z,12Z,15Z)-Octadecatrienoic acid (R07859, EC 3.1.1.4). Catalysed by secretory phospholipase A2: 119161357, 119164053, 119164861, 119171888, 119171889, 119172553.
  Phosphatidylethanolamine <=> 1,2-Diacyl-sn-glycerol. Phosphatidylethanolamine + H2O <=> 1,2-Diacyl-sn-glycerol + Ethanolamine phosphate (R02052, EC 3.1.4.62). Catalysed by sphingomyelin synthase / ceramide phosphoethanolamine synthase / phosphatidylethanolamine phospholipase C: 119161099; ceramide phosphoethanolamine synthase / phosphatidylethanolamine phospholipase C: 119181420.
  Phosphatidylethanolamine <=> 1,2-Diacyl-sn-glycerol. CDP-ethanolamine + 1,2-Diacyl-sn-glycerol <=> CMP + Phosphatidylethanolamine (R02057, EC 2.7.8.1). Catalysed by ethanolaminephosphotransferase: 119163415, bbc (119169150); choline/ethanolamine phosphotransferase: 119170141.
  ADP <=> ATP. ATP + NDP <=> ADP + Nucleoside triphosphate (R00331, EC 2.7.4.6). Catalysed by nucleoside-diphosphate kinase: nmdyn-D6 (119163657), 119170207, 119170325, nmdyn-D7 (119177806), 119179593, awd (119180225), 119187341.
  L-Ornithine <=> L-Glutamate 5-semialdehyde. L-Ornithine + 2-Oxoglutarate <=> L-Glutamate 5-semialdehyde + L-Glutamate (R00667, EC 2.6.1.13). Catalysed by ornithine--oxo-acid transaminase: Oat (119175677).
  L-Ornithine <=> Putrescine. L-Ornithine <=> Putrescine + CO2 (R00670, EC 4.1.1.17). Catalysed by ornithine decarboxylase: 119163362, 119164428, 119171568, 119172759, 119173666, 119179679, 119187621, 119187625, 119187681.
  S-Adenosylmethioninamine + Putrescine <=> Spermidine. S-Adenosylmethioninamine + Putrescine <=> 5'-Methylthioadenosine + Spermidine (R01920, EC 2.5.1.16). Catalysed by spermidine synthase: SpdS (119171924).
  sn-Glycerol 3-phosphate <=> Glycerone phosphate. sn-Glycerol 3-phosphate + NAD+ <=> Glycerone phosphate + NADH + H+ (R00842, EC 1.1.1.8). Catalysed by glycerol-3-phosphate dehydrogenase (NAD+): Gpdh1 (119172110).
  sn-Glycerol 3-phosphate <=> Glycerone phosphate. sn-Glycerol 3-phosphate + FAD <=> Glycerone phosphate + FADH2 (R00848, EC 1.1.5.3). Catalysed by glycerol-3-phosphate dehydrogenase: Gpo1 (119170672), 119171543.
  sn-Glycerol 3-phosphate <=> 1-Acyl-sn-glycerol 3-phosphate. sn-Glycerol 3-phosphate + Acyl-CoA <=> 1-Acyl-sn-glycerol 3-phosphate + CoA (R00851, EC 2.3.1.15). Catalysed by glycerol-3-phosphate O-acyltransferase 1/2: mino (119175880); glycerol-3-phosphate O-acyltransferase 3/4: Gpat4 (119175927).
  D-Ribulose 5-phosphate <=> D-Xylulose 5-phosphate (R01529, EC 5.1.3.1). Catalysed by ribulose-phosphate 3-epimerase: Rpe (119172403).
  4-Hydroxy-3-polyprenylbenzoate <=> 3,4-Dihydroxy-5-polyprenylbenzoate. 4-Hydroxy-3-polyprenylbenzoate + 2 Reduced [2Fe-2S] ferredoxin + Oxygen + 2 H+ <=> 3,4-Dihydroxy-5-polyprenylbenzoate + 2 Oxidized [2Fe-2S] ferredoxin + H2O (R08770, EC 1.14.15.45). Catalysed by 4-hydroxy-3-polyprenylbenzoate 5-hydroxylase / 2-methoxy-6-polyprenylphenol 4-hydroxylase: Coq6 (119167407).
  3,4-Dihydroxy-5-polyprenylbenzoate <=> 3-Methoxy-4-hydroxy-5-polyprenylbenzoate. 3,4-Dihydroxy-5-polyprenylbenzoate + S-Adenosyl-L-methionine <=> 3-Methoxy-4-hydroxy-5-polyprenylbenzoate + S-Adenosyl-L-homocysteine (R08771, EC 2.1.1.114). Catalysed by polyprenyldihydroxybenzoate methyltransferase / 3-demethylubiquinol 3-O-methyltransferase: 119174958.
  3-Methoxy-4-hydroxy-5-polyprenylbenzoate <=> 2-Polyprenyl-6-methoxyphenol. 3-Methoxy-4-hydroxy-5-polyprenylbenzoate <=> 2-Polyprenyl-6-methoxyphenol + CO2 (R08772, EC 4.1.1.130). Catalysed by 4-hydroxy-3-methoxy-5-polyprenylbenzoate decarboxylase: Coq4 (119161261).
  2-Polyprenyl-6-methoxyphenol <=> 2-Polyprenyl-6-methoxy-1,4-benzoquinone. 2-Polyprenyl-6-methoxyphenol + Oxygen <=> 2-Polyprenyl-6-methoxy-1,4-benzoquinone + H2O (R08773, EC 1.14.13.-). Catalysed by 4-hydroxy-3-polyprenylbenzoate 5-hydroxylase / 2-methoxy-6-polyprenylphenol 4-hydroxylase: Coq6.
  2-Polyprenyl-6-methoxy-1,4-benzoquinone <=> 2-Polyprenyl-3-methyl-6-methoxy-1,4-benzoquinone. 2-Polyprenyl-6-methoxy-1,4-benzoquinone + S-Adenosyl-L-methionine <=> 2-Polyprenyl-3-methyl-6-methoxy-1,4-benzoquinone + S-Adenosyl-L-homocysteine (R08774). Catalysed by 2-methoxy-6-polyprenyl-1,4-benzoquinol methylase: Coq5.
  2-Polyprenyl-3-methyl-6-methoxy-1,4-benzoquinone <=> 2-Polyprenyl-3-methyl-5-hydroxy-6-methoxy-1,4-benzoquinone. 2-Polyprenyl-3-methyl-6-methoxy-1,4-benzoquinone + Reduced acceptor + Oxygen <=> 2-Polyprenyl-3-methyl-5-hydroxy-6-methoxy-1,4-benzoquinone + Acceptor + H2O (R08775, EC 1.14.13.-). Catalysed by 3-demethoxyubiquinol 3-hydroxylase: Coq7.
  2-Polyprenyl-3-methyl-5-hydroxy-6-methoxy-1,4-benzoquinone <=> Ubiquinone. 2-Polyprenyl-3-methyl-5-hydroxy-6-methoxy-1,4-benzoquinone + S-Adenosyl-L-methionine <=> Ubiquinone + S-Adenosyl-L-homocysteine (R08781, EC 2.1.1.64). Catalysed by polyprenyldihydroxybenzoate methyltransferase / 3-demethylubiquinol 3-O-methyltransferase: 119174958.
  2-Polyprenyl-3-methyl-6-methoxy-1,4-benzoquinone <=> 2-Polyprenyl-3-methyl-5-hydroxy-6-methoxy-1,4-benzoquinone. 2-Polyprenyl-3-methyl-6-methoxy-1,4-benzoquinone + NADH + Oxygen <=> 2-Polyprenyl-3-methyl-5-hydroxy-6-methoxy-1,4-benzoquinone + NAD+ + H2O (R13408, EC 1.14.13.253). Catalysed by 3-demethoxyubiquinone 3-hydroxylase (NADH): Coq7.
  D-Fructose 6-phosphate <=> D-Fructose 1,6-bisphosphate. ATP + D-Fructose 6-phosphate <=> ADP + D-Fructose 1,6-bisphosphate (R00756, EC 2.7.1.11). Catalysed by 6-phosphofructokinase 1: Pfk (119169688).
  D-Fructose 1,6-bisphosphate <=> Glycerone phosphate + D-Glyceraldehyde 3-phosphate (R01068, EC 4.1.2.13). Catalysed by fructose-bisphosphate aldolase, class I: Ald1 (119176078).
  D-Glyceraldehyde 3-phosphate <=> Glycerone phosphate (R01015, EC 5.3.1.1). Catalysed by triosephosphate isomerase (TIM): Tpi (119182884).
  D-Glyceraldehyde 3-phosphate <=> 3-Phospho-D-glyceroyl phosphate. D-Glyceraldehyde 3-phosphate + Orthophosphate + NAD+ <=> 3-Phospho-D-glyceroyl phosphate + NADH + H+ (R01061, EC 1.2.1.12). Catalysed by glyceraldehyde 3-phosphate dehydrogenase (phosphorylating): 119171911.
  D-Glyceraldehyde 3-phosphate + D-Fructose 6-phosphate <=> D-Erythrose 4-phosphate + D-Xylulose 5-phosphate. D-Fructose 6-phosphate + D-Glyceraldehyde 3-phosphate <=> D-Erythrose 4-phosphate + D-Xylulose 5-phosphate (R01067, EC 2.2.1.1). Catalysed by transketolase: 119174528.
  D-Glyceraldehyde 3-phosphate + Sedoheptulose 7-phosphate <=> D-Xylulose 5-phosphate + D-Ribose 5-phosphate. Sedoheptulose 7-phosphate + D-Glyceraldehyde 3-phosphate <=> D-Ribose 5-phosphate + D-Xylulose 5-phosphate (R01641, EC 2.2.1.1). Catalysed by transketolase: 119174528.
  D-Ribose 5-phosphate <=> 5-Phospho-alpha-D-ribose 1-diphosphate. ATP + D-Ribose 5-phosphate <=> AMP + 5-Phospho-alpha-D-ribose 1-diphosphate (R01049, EC 2.7.6.1). Catalysed by ribose-phosphate pyrophosphokinase: Prps (119178058).
  D-Ribose 5-phosphate <=> D-Ribulose 5-phosphate (R01056, EC 5.3.1.6). Catalysed by ribose 5-phosphate isomerase A: Rpi (119176203).
  D-Glyceraldehyde 3-phosphate + Sedoheptulose 7-phosphate <=> D-Erythrose 4-phosphate + D-Fructose 6-phosphate. Sedoheptulose 7-phosphate + D-Glyceraldehyde 3-phosphate <=> D-Erythrose 4-phosphate + D-Fructose 6-phosphate (R08575, EC 2.2.1.2). Catalysed by transaldolase: Taldo (119164582).
  2-Oxoadipate <=> Glutaryl-CoA. 2-Oxoadipate + CoA + NAD+ <=> Glutaryl-CoA + CO2 + NADH + H+ (R01933, EC 1.2.1.-). Catalysed by dihydrolipoyl dehydrogenase: 119173917; 2-oxoglutarate dehydrogenase E2 component (dihydrolipoamide succinyltransferase): 119166853; 2-oxoadipate dehydrogenase E1 component: 119167088.
  Glutaryl-CoA <=> Crotonoyl-CoA. Glutaryl-CoA + Electron-transferring flavoprotein <=> Crotonoyl-CoA + Reduced electron-transferring flavoprotein + CO2 (R02488, EC 1.3.8.6). Catalysed by glutaryl-CoA dehydrogenase: 119168166.
  L-2-Aminoadipate 6-semialdehyde <=> N6-(L-1,3-Dicarboxypropyl)-L-lysine. N6-(L-1,3-Dicarboxypropyl)-L-lysine + NAD+ + H2O <=> L-Glutamate + L-2-Aminoadipate 6-semialdehyde + NADH + H+ (R02313, EC 1.5.1.9). Catalysed by alpha-aminoadipic semialdehyde synthase: LKRSDH (119163450).
  N6-(L-1,3-Dicarboxypropyl)-L-lysine <=> L-Lysine. N6-(L-1,3-Dicarboxypropyl)-L-lysine + NADP+ + H2O <=> L-Lysine + 2-Oxoglutarate + NADPH + H+ (R00716, EC 1.5.1.8). Catalysed by alpha-aminoadipic semialdehyde synthase: LKRSDH.
  L-2-Aminoadipate <=> L-2-Aminoadipate 6-semialdehyde. L-2-Aminoadipate 6-semialdehyde + NAD+ + H2O <=> L-2-Aminoadipate + NADH + H+ (R03102, EC 1.2.1.31). Catalysed by aldehyde dehydrogenase family 7 member A1: Aldh7A1.
  L-2-Aminoadipate <=> L-2-Aminoadipate 6-semialdehyde. L-2-Aminoadipate 6-semialdehyde + NADP+ + H2O <=> L-2-Aminoadipate + NADPH + H+ (R03103, EC 1.2.1.31). Catalysed by aldehyde dehydrogenase family 7 member A1: Aldh7A1.
  Cephalosporin C <=> (7R)-7-(5-Carboxy-5-oxopentanoyl)aminocephalosporinate. Cephalosporin C + H2O + Oxygen <=> (7R)-7-(5-Carboxy-5-oxopentanoyl)aminocephalosporinate + Ammonia + Hydrogen peroxide (R07400, EC 1.4.3.3). Catalysed by D-amino-acid oxidase: 119163173.
  S-Adenosyl-L-methionine <=> S-Adenosylmethioninamine. S-Adenosyl-L-methionine + H+ <=> S-Adenosylmethioninamine + CO2 (R00178, EC 4.1.1.50). Catalysed by S-adenosylmethionine decarboxylase: SamDC (119174069).
  L-Arginine <=> Urea + L-Ornithine. L-Arginine + H2O <=> L-Ornithine + Urea (R00551, EC 3.5.3.1). Catalysed by arginase: 119166986, 119166987.
  L-Arginine <=> L-Citrulline. 2 L-Arginine + 4 Oxygen + 3 NADPH + 3 H+ <=> 2 Nitric oxide + 2 L-Citrulline + 3 NADP+ + 4 H2O (R00557, EC 1.14.13.39). Catalysed by nitric-oxide synthase, brain: Nos (119161273).
  Propanoyl-CoA <=> (S)-Methylmalonyl-CoA. ATP + Propanoyl-CoA + HCO3- <=> ADP + Orthophosphate + (S)-Methylmalonyl-CoA (R01859, EC 6.4.1.3). Catalysed by propionyl-CoA carboxylase alpha subunit: 119175718; propionyl-CoA carboxylase beta subunit: 119159452.
  Isocitrate <=> 2-Oxoglutarate. Isocitrate + NAD+ <=> 2-Oxoglutarate + CO2 + NADH + H+ (R00709, EC 1.1.1.41). Catalysed by isocitrate dehydrogenase (NAD+): Idh3a (119159431), Idh3g (119174470), 119175872, 119180839, 119181042.
  Isocitrate <=> Oxalosuccinate. Isocitrate + NADP+ <=> Oxalosuccinate + NADPH + H+ (R01899, EC 1.1.1.42). Catalysed by isocitrate dehydrogenase: 119168347, 119174901, 119178233, 119181344.
  Oxalosuccinate <=> 2-Oxoglutarate. Oxalosuccinate <=> 2-Oxoglutarate + CO2 (R00268, EC 1.1.1.42). Catalysed by isocitrate dehydrogenase: 119168347, 119174901, 119178233, 119181344.
  (S)-Malate <=> Fumarate. (S)-Malate <=> Fumarate + H2O (R01082, EC 4.2.1.2). Catalysed by fumarate hydratase, class II: 119167516.
  D-Glucose 1-phosphate <=> alpha-D-Glucose 6-phosphate (R00959, EC 5.4.2.2). Catalysed by phosphoglucomutase: 119181323; phosphoglucomutase / phosphopentomutase: 119169973, Pgm2a (119169974).
  alpha-D-Glucose 6-phosphate <=> beta-D-Glucose 6-phosphate (R02739, EC 5.1.3.15, 5.3.1.9). Catalysed by glucose-6-phosphate 1-epimerase: 119167676, 119180580; glucose-6-phosphate isomerase: Pgi (119176347).
  beta-D-Glucose 6-phosphate <=> D-Glucono-1,5-lactone 6-phosphate. beta-D-Glucose 6-phosphate + NADP+ <=> D-Glucono-1,5-lactone 6-phosphate + NADPH + H+ (R02736, EC 1.1.1.363, 1.1.1.49). Catalysed by glucose-6-phosphate 1-dehydrogenase: Zw (119174797).
  D-Glucono-1,5-lactone 6-phosphate <=> 6-Phospho-D-gluconate. D-Glucono-1,5-lactone 6-phosphate + H2O <=> 6-Phospho-D-gluconate (R02035, EC 3.1.1.31). Catalysed by 6-phosphogluconolactonase: Pgls (119177208).
  6-Phospho-D-gluconate <=> D-Ribulose 5-phosphate. 6-Phospho-D-gluconate + NADP+ <=> D-Ribulose 5-phosphate + CO2 + NADPH + H+ (R01528, EC 1.1.1.44). Catalysed by 6-phosphogluconate dehydrogenase: Pgd (119175604).
  6-Phospho-D-gluconate <=> D-Ribulose 5-phosphate. 6-Phospho-D-gluconate + NAD+ <=> D-Ribulose 5-phosphate + CO2 + NADH + H+ (R10221, EC 1.1.1.343). Catalysed by 6-phosphogluconate dehydrogenase: Pgd.
  beta-D-Glucose 6-phosphate <=> D-Glucono-1,5-lactone 6-phosphate. beta-D-Glucose 6-phosphate + NAD+ <=> D-Glucono-1,5-lactone 6-phosphate + NADH + H+ (R10907, EC 1.1.1.363). Catalysed by glucose-6-phosphate 1-dehydrogenase: Zw.
  alpha-D-Glucose 6-phosphate <=> beta-D-Fructose 6-phosphate (R02740, EC 5.3.1.9). Catalysed by glucose-6-phosphate isomerase: Pgi.
  alpha-D-Glucose 6-phosphate <=> D-Fructose 6-phosphate (R13199, EC 5.3.1.9). Catalysed by glucose-6-phosphate isomerase: Pgi.
  D-Glucose 1-phosphate <=> D-Glucose 6-phosphate (R08639, EC 5.4.2.2). Catalysed by phosphoglucomutase: 119181323.
  D-Glucose 6-phosphate <=> D-Glucose. ATP + D-Glucose <=> ADP + D-Glucose 6-phosphate (R00299, EC 2.7.1.1). Catalysed by hexokinase: 119174351, Hex-A (119175891).
  D-Glucono-1,5-lactone <=> D-Gluconic acid. D-Glucono-1,5-lactone + H2O <=> D-Gluconic acid (R01519, EC 3.1.1.17). Catalysed by gluconolactonase: 119163167, 119163170, 119163171, 119163473, 119164860, 119165563.
  D-Glucose 6-phosphate <=> D-Glucose. D-Glucose 6-phosphate + H2O <=> D-Glucose + Orthophosphate (R00303, EC 3.1.3.9). Catalysed by glucose-6-phosphatase: 119166947, 119172192.
  D-Glucose 6-phosphate <=> D-Fructose 6-phosphate (R00771, EC 5.3.1.9). Catalysed by glucose-6-phosphate isomerase: Pgi.
  D-Glucose 6-phosphate <=> 1D-myo-Inositol 3-phosphate (R07324, EC 5.5.1.4). Catalysed by myo-inositol-1-phosphate synthase: Inos (119177322).
  1D-myo-Inositol 3-phosphate <=> myo-Inositol. 1D-myo-Inositol 3-phosphate + H2O <=> myo-Inositol + Orthophosphate (R01187, EC 3.1.3.25). Catalysed by myo-inositol-1(or 4)-monophosphatase: 119176840.
  Starch <=> D-Glucose 1-phosphate. Starch + Orthophosphate <=> Amylose + D-Glucose 1-phosphate (R02111, EC 2.4.1.1). Catalysed by glycogen phosphorylase: 119167235, 119167236; glycogen debranching enzyme: 119181297.
  Starch <=> Maltose + Dextrin. Starch <=> Dextrin + Maltose (R02112, EC 3.2.1.1). Catalysed by alpha-amylase: 119168448, 119169300, 119177028.
  Maltodextrin <=> Maltose. Maltodextrin + H2O <=> Maltose (R11262, EC 3.2.1.1). Catalysed by alpha-amylase: 119168448, 119169300, 119177028.
  Succinate <=> Succinyl-CoA. GTP + Succinate + CoA <=> GDP + Orthophosphate + Succinyl-CoA (R00432, EC 6.2.1.4). Catalysed by succinyl-CoA synthetase alpha subunit: Scsalpha1 (119175819); succinyl-CoA synthetase beta subunit: ScsbetaG (119175050), ScsbetaA (119178746).
  Succinate <=> Succinyl-CoA. ITP + Succinate + CoA <=> IDP + Orthophosphate + Succinyl-CoA (R00727, EC 6.2.1.4). Catalysed by succinyl-CoA synthetase alpha subunit: Scsalpha1; succinyl-CoA synthetase beta subunit: ScsbetaG, ScsbetaA.
  Succinate <=> Fumarate. Quinone + Succinate <=> Hydroquinone + Fumarate (R02164, EC 1.3.5.1). Catalysed by succinate dehydrogenase (ubiquinone) flavoprotein subunit: SdhA (119169132); succinate dehydrogenase (ubiquinone) iron-sulfur subunit: 119179326; succinate dehydrogenase (ubiquinone) cytochrome b560 subunit: 119171814; succinate dehydrogenase (ubiquinone) membrane anchor subunit: SdhD (119171678).
  L-Threonine <=> Glycine. L-Threonine <=> Glycine + Acetaldehyde (R00751, EC 4.1.2.48). Catalysed by threonine aldolase: 119161844, 119179577, 119179899.
  L-Threonine <=> 2-Oxobutanoate. L-Threonine <=> 2-Oxobutanoate + Ammonia (R00996, EC 4.3.1.19). Catalysed by L-serine/L-threonine ammonia-lyase: Srr.
  Aminofructose 6-phosphate <=> Iminoerythrose 4-phosphate. Aminofructose 6-phosphate + D-Ribose 5-phosphate <=> Iminoerythrose 4-phosphate + Sedoheptulose 7-phosphate (R06590, EC 2.2.1.1). Catalysed by transketolase: 119174528.
  AMP <=> ADP. ATP + AMP <=> 2 ADP (R00127, EC 2.7.4.3). Catalysed by adenylate kinase: 119161223, 119161894, Ak1 (119162112), Ak2 (119179296), 119186087; adenylate kinase: Ak6 (119170030).
  AMP <=> IMP. AMP + H2O <=> IMP + Ammonia (R00181, EC 3.5.4.6). Catalysed by AMP deaminase: AMPdeam (119171937).
  IMP <=> 1-(5'-Phosphoribosyl)-5-formamido-4-imidazolecarboxamide. IMP + H2O <=> 1-(5'-Phosphoribosyl)-5-formamido-4-imidazolecarboxamide (R01127, EC 3.5.4.10). Catalysed by phosphoribosylaminoimidazolecarboxamide formyltransferase / IMP cyclohydrolase: 119172295.
  IMP <=> Xanthosine 5'-phosphate. IMP + NAD+ + H2O <=> Xanthosine 5'-phosphate + NADH + H+ (R01130, EC 1.1.1.205). Catalysed by IMP dehydrogenase: 119174725.
  Xanthosine 5'-phosphate <=> Xanthine. Xanthosine 5'-phosphate + Diphosphate <=> Xanthine + 5-Phospho-alpha-D-ribose 1-diphosphate (R02142, EC 2.4.2.8). Catalysed by hypoxanthine phosphoribosyltransferase: 119185833.
  Xanthosine 5'-phosphate <=> Xanthosine. Xanthosine 5'-phosphate + H2O <=> Xanthosine + Orthophosphate (R02719, EC 3.1.3.5). Catalysed by 5'-nucleotidase: Nt5b (119175815), 119177005; 5'-nucleotidase: 119166172, 119166189, 119166683, 119166693, 119169519, 119174065, 119179222, 119179510, 119180204.
  Xanthosine <=> Xanthine. Xanthosine + Orthophosphate <=> Xanthine + alpha-D-Ribose 1-phosphate (R02297, EC 2.4.2.1). Catalysed by purine-nucleoside phosphorylase: 119176382.
  AMP <=> ADP. Nucleoside triphosphate + AMP <=> NDP + ADP (R00333, EC 2.7.4.10). Catalysed by nucleoside-triphosphate--adenylate kinase: Ak3 (119170379).
  L-Asparagine <=> L-Aspartate. L-Asparagine + H2O <=> L-Aspartate + Ammonia (R00485, EC 3.5.1.1). Catalysed by L-asparaginase / beta-aspartyl-peptidase: 119167694.
  Ethanol <=> Acetaldehyde. Ethanol + NAD+ <=> Acetaldehyde + NADH + H+ (R00754, EC 1.1.1.1). Catalysed by S-(hydroxymethyl)glutathione dehydrogenase / alcohol dehydrogenase: Fdh (119161286), 119162091.
  5-Phosphoribosylamine <=> 5-Phospho-alpha-D-ribose 1-diphosphate. 5-Phosphoribosylamine + Diphosphate + L-Glutamate <=> L-Glutamine + 5-Phospho-alpha-D-ribose 1-diphosphate + H2O (R01072, EC 2.4.2.14). Catalysed by amidophosphoribosyltransferase: 119170041.
  L-Leucine <=> 4-Methyl-2-oxopentanoate. L-Leucine + 2-Oxoglutarate <=> 4-Methyl-2-oxopentanoate + L-Glutamate (R01090, EC 2.6.1.42). Catalysed by branched-chain amino acid aminotransferase: Bcat.
  Butanoyl-CoA <=> Crotonoyl-CoA. Butanoyl-CoA + FAD <=> FADH2 + Crotonoyl-CoA (R01175, EC 1.3.3.6, 1.3.8.1, 1.3.8.7). Catalysed by acyl-CoA oxidase: ACOX1, 119177213; butyryl-CoA dehydrogenase: Arc42 (119174398); acyl-CoA dehydrogenase: Mcad (119160821).
  beta-D-Glucose <=> beta-D-Glucose 6-phosphate. ATP + beta-D-Glucose <=> ADP + beta-D-Glucose 6-phosphate (R01600, EC 2.7.1.1). Catalysed by hexokinase: 119174351, Hex-A.
  beta-D-Glucose <=> beta-D-Glucose 6-phosphate. beta-D-Glucose + ADP <=> beta-D-Glucose 6-phosphate + AMP (R09086, EC 2.7.1.147). Catalysed by ADP-dependent glucokinase: 119164142.
  alpha-D-Glucose <=> alpha-D-Glucose 6-phosphate. ATP + alpha-D-Glucose <=> ADP + alpha-D-Glucose 6-phosphate (R01786, EC 2.7.1.1). Catalysed by hexokinase: 119174351, Hex-A.
  (S)-3-Hydroxybutanoyl-CoA <=> Acetoacetyl-CoA. (S)-3-Hydroxybutanoyl-CoA + NAD+ <=> Acetoacetyl-CoA + NADH + H+ (R01975, EC 1.1.1.35). Catalysed by 3-hydroxyacyl-CoA dehydrogenase: 119161536.
  2-Hexaprenyl-3-methyl-5-hydroxy-6-methoxy-1,4-benzoquinone <=> Ubiquinone-6. 2-Hexaprenyl-3-methyl-5-hydroxy-6-methoxy-1,4-benzoquinone + S-Adenosyl-L-methionine <=> Ubiquinone-6 + S-Adenosyl-L-homocysteine (R02175, EC 2.1.1.64). Catalysed by polyprenyldihydroxybenzoate methyltransferase / 3-demethylubiquinol 3-O-methyltransferase: 119174958.
  Bilirubin beta-diglucuronide <=> D-Urobilinogen. Bilirubin beta-diglucuronide + 2 H2O + 3 Reduced acceptor <=> D-Urobilinogen + 2 D-Glucuronate + 3 Acceptor (R04979, EC 3.2.1.31). Catalysed by beta-glucuronidase: 119159459.
  Bilirubin <=> Biliverdin. Bilirubin + NAD+ <=> Biliverdin + NADH + H+ (R02391, EC 1.3.1.24). Catalysed by biliverdin reductase / flavin reductase: 119167602.
  Bilirubin <=> Biliverdin. Bilirubin + NADP+ <=> Biliverdin + NADPH + H+ (R02393, EC 1.3.1.24). Catalysed by biliverdin reductase / flavin reductase: 119167602.
  Long-chain acyl-CoA <=> Long-chain alcohol. Long-chain acyl-CoA + 2 NADPH + 2 H+ <=> Long-chain alcohol + 2 NADP+ + CoA (R10104, EC 1.2.1.84). Catalysed by alcohol-forming fatty acyl-CoA reductase: 119169118, 119170393, 119170474, 119179758, 119179768, 119179780, 119179800.
  (S)-3-Hydroxybutanoyl-CoA <=> Crotonoyl-CoA. (S)-3-Hydroxybutanoyl-CoA <=> Crotonoyl-CoA + H2O (R03026, EC 4.2.1.17). Catalysed by enoyl-CoA hydratase: 119179682.
  (S)-2-Methylbutanoyl-CoA <=> 2-Methylbut-2-enoyl-CoA. (S)-2-Methylbutanoyl-CoA + Acceptor <=> 2-Methylbut-2-enoyl-CoA + Reduced acceptor (R03172, EC 1.3.8.1, 1.3.8.7). Catalysed by butyryl-CoA dehydrogenase: Arc42; acyl-CoA dehydrogenase: Mcad.
  Links (S)-2-Methylbutanoyl-CoA and CoA. (S)-2-Methylbutanoyl-CoA + Enzyme N6-(dihydrolipoyl)lysine <=> CoA + [Dihydrolipoyllysine-residue (2-methylpropanoyl)transferase] S-(2-methylbutanoyl)dihydrolipoyllysine (R03174, EC 2.3.1.168). Catalysed by 2-oxoisovalerate dehydrogenase E2 component (dihydrolipoyl transacylase): Dbct (119181321).
  5-Phosphoribosylamine <=> 5'-Phosphoribosylglycinamide. ATP + 5-Phosphoribosylamine + Glycine <=> ADP + Orthophosphate + 5'-Phosphoribosylglycinamide (R04144, EC 6.3.4.13). Catalysed by phosphoribosylamine--glycine ligase / phosphoribosylglycinamide formyltransferase / phosphoribosylformylglycinamidine cyclo-ligase: Gart (119163965).
  5'-Phosphoribosylglycinamide <=> 5'-Phosphoribosyl-N-formylglycinamide. 10-Formyltetrahydrofolate + 5'-Phosphoribosylglycinamide <=> Tetrahydrofolate + 5'-Phosphoribosyl-N-formylglycinamide (R04325, EC 2.1.2.2). Catalysed by phosphoribosylamine--glycine ligase / phosphoribosylglycinamide formyltransferase / phosphoribosylformylglycinamidine cyclo-ligase: Gart.
  5'-Phosphoribosyl-N-formylglycinamide <=> 2-(Formamido)-N1-(5'-phosphoribosyl)acetamidine. ATP + 5'-Phosphoribosyl-N-formylglycinamide + L-Glutamine + H2O <=> ADP + Orthophosphate + 2-(Formamido)-N1-(5'-phosphoribosyl)acetamidine + L-Glutamate (R04463, EC 6.3.5.3). Catalysed by phosphoribosylformylglycinamidine synthase: Pfas (119170166).
  2-(Formamido)-N1-(5'-phosphoribosyl)acetamidine <=> Aminoimidazole ribotide. ATP + 2-(Formamido)-N1-(5'-phosphoribosyl)acetamidine <=> ADP + Orthophosphate + Aminoimidazole ribotide (R04208, EC 6.3.3.1). Catalysed by phosphoribosylamine--glycine ligase / phosphoribosylglycinamide formyltransferase / phosphoribosylformylglycinamidine cyclo-ligase: Gart.
  1-(5-Phospho-D-ribosyl)-5-amino-4-imidazolecarboxylate <=> Aminoimidazole ribotide. 1-(5-Phospho-D-ribosyl)-5-amino-4-imidazolecarboxylate <=> Aminoimidazole ribotide + CO2 (R04209, EC 4.1.1.21). Catalysed by phosphoribosylaminoimidazole carboxylase / phosphoribosylaminoimidazole-succinocarboxamide synthase: Paics (119170043).
  1-(5-Phospho-D-ribosyl)-5-amino-4-imidazolecarboxylate <=> 1-(5'-Phosphoribosyl)-5-amino-4-(N-succinocarboxamide)-imidazole. ATP + 1-(5-Phospho-D-ribosyl)-5-amino-4-imidazolecarboxylate + L-Aspartate <=> ADP + Orthophosphate + 1-(5'-Phosphoribosyl)-5-amino-4-(N-succinocarboxamide)-imidazole (R04591, EC 6.3.2.6). Catalysed by phosphoribosylaminoimidazole carboxylase / phosphoribosylaminoimidazole-succinocarboxamide synthase: Paics.
  1-(5'-Phosphoribosyl)-5-amino-4-(N-succinocarboxamide)-imidazole <=> 1-(5'-Phosphoribosyl)-5-amino-4-imidazolecarboxamide. 1-(5'-Phosphoribosyl)-5-amino-4-(N-succinocarboxamide)-imidazole <=> Fumarate + 1-(5'-Phosphoribosyl)-5-amino-4-imidazolecarboxamide (R04559, EC 4.3.2.2). Catalysed by adenylosuccinate lyase: Adsl (119179530).
  1-(5'-Phosphoribosyl)-5-amino-4-imidazolecarboxamide <=> 1-(5'-Phosphoribosyl)-5-formamido-4-imidazolecarboxamide. 10-Formyltetrahydrofolate + 1-(5'-Phosphoribosyl)-5-amino-4-imidazolecarboxamide <=> Tetrahydrofolate + 1-(5'-Phosphoribosyl)-5-formamido-4-imidazolecarboxamide (R04560, EC 2.1.2.3). Catalysed by phosphoribosylaminoimidazolecarboxamide formyltransferase / IMP cyclohydrolase: 119172295.
  (2S,3S)-3-Hydroxy-2-methylbutanoyl-CoA <=> 2-Methylacetoacetyl-CoA. (2S,3S)-3-Hydroxy-2-methylbutanoyl-CoA + NAD+ <=> 2-Methylacetoacetyl-CoA + NADH + H+ (R04203, EC 1.1.1.178, 1.1.1.35). Catalysed by 3-hydroxyacyl-CoA dehydrogenase: 119161536; 3-hydroxyacyl-CoA dehydrogenase / 3-hydroxy-2-methylbutyryl-CoA dehydrogenase: scu (119174103).
  (2S,3S)-3-Hydroxy-2-methylbutanoyl-CoA <=> 2-Methylbut-2-enoyl-CoA. (2S,3S)-3-Hydroxy-2-methylbutanoyl-CoA <=> 2-Methylbut-2-enoyl-CoA + H2O (R04204, EC 4.2.1.17). Catalysed by enoyl-CoA hydratase: 119179682.
  alpha-D-Glucose <=> alpha-D-Glucose 6-phosphate. alpha-D-Glucose + ADP <=> alpha-D-Glucose 6-phosphate + AMP (R09085, EC 2.7.1.147). Catalysed by ADP-dependent glucokinase: 119164142.
  Very-long-chain (3R)-3-hydroxyacyl-CoA <=> Very-long-chain 3-oxoacyl-CoA. Very-long-chain (3R)-3-hydroxyacyl-CoA + NADP+ <=> Very-long-chain 3-oxoacyl-CoA + NADPH + H+ (R10826, EC 1.1.1.330). Catalysed by 17beta-estradiol 17-dehydrogenase / very-long-chain 3-oxoacyl-CoA reductase: 119163881.
  Very-long-chain (3R)-3-hydroxyacyl-CoA <=> Very-long-chain trans-2,3-dehydroacyl-CoA. Very-long-chain (3R)-3-hydroxyacyl-CoA <=> Very-long-chain trans-2,3-dehydroacyl-CoA + H2O (R10827, EC 4.2.1.134). Catalysed by very-long-chain (3R)-3-hydroxyacyl-CoA dehydratase: Hacd2 (119188288).
  Very-long-chain trans-2,3-dehydroacyl-CoA <=> Very-long-chain acyl-CoA. Very-long-chain acyl-CoA + NADP+ <=> Very-long-chain trans-2,3-dehydroacyl-CoA + NADPH + H+ (R10828, EC 1.3.1.93). Catalysed by very-long-chain enoyl-CoA reductase: Sc2 (119181189).
  UDP-glucose <=> D-Glucose 1-phosphate. UDP-glucose + H2O <=> UMP + D-Glucose 1-phosphate (R00287, EC 3.6.1.9). Catalysed by ectonucleotide pyrophosphatase/phosphodiesterase family member 1/3: 119163409.
  UDP-glucose <=> D-Glucose 1-phosphate. UTP + D-Glucose 1-phosphate <=> Diphosphate + UDP-glucose (R00289, EC 2.7.7.9). Catalysed by UTP--glucose-1-phosphate uridylyltransferase: UGP (119167518).
  UDP-glucose <=> Amylose. UDP-glucose + Amylose <=> UDP + Amylose (R00292, EC 2.4.1.11). Catalysed by glycogen synthase: GlyS (119170578); glycogenin: 119178002, 119185940, Gyg (119186005).
  D-Fructose <=> D-Fructose 6-phosphate. ATP + D-Fructose <=> ADP + D-Fructose 6-phosphate (R00760, EC 2.7.1.1). Catalysed by hexokinase: 119174351, Hex-A.
  Sucrose <=> D-Fructose. Sucrose + H2O <=> D-Fructose + D-Glucose (R00801, EC 3.2.1.20). Catalysed by alpha-glucosidase: 119159756, 119181737, 119181767; lysosomal alpha-glucosidase: 119163214, 119163224, 119177892, 119179211, 119179294, 119186039.
  (S)-3-Methyl-2-oxopentanoic acid + Enzyme N6-(lipoyl)lysine <=> [Dihydrolipoyllysine-residue (2-methylpropanoyl)transferase] S-(2-methylbutanoyl)dihydrolipoyllysine + CO2 (R04225, EC 1.2.4.4). Catalysed by 2-oxoisovalerate dehydrogenase E1 component subunit alpha: 119166943, 119166945; 2-oxoisovalerate dehydrogenase E1 component subunit beta: BckdhB (119175003).
  Enzyme N6-(dihydrolipoyl)lysine + NAD+ <=> Enzyme N6-(lipoyl)lysine + NADH + H+ (R07618, EC 1.8.1.4). Catalysed by dihydrolipoyl dehydrogenase: 119173917.

Other genes on the map
  119172465: pyruvate dehydrogenase protein X component-like [K13997]
  119163298: inositol monophosphatase 3-like [K15759; EC 3.1.3.7]

Modules complete in this genome
  C10-C20 isoprenoid biosynthesis, non-plant eukaryotes (M00367)
  C5 isoprenoid biosynthesis, mevalonate pathway (M00095)
